One subsystem of The Consensus Genome-Scale Metabolic Model of Yeast (hongzhonglu/digital_cell_course), a genome-scale metabolic model of Saccharomyces cerevisiae S288C: 41 reactions and 1 gene.

1. ceramide-2' (sphinganine:n-C24:0OH) transport
   ceramide-2' (C24) [endoplasmic reticulum] <-> ceramide-2' (C24) [Golgi]
   Evidence: PMID 12484746

2. ceramide-2' (sphinganine:n-C26:0OH) transport
   ceramide-2' (C26) [endoplasmic reticulum] <-> ceramide-2' (C26) [Golgi]
   Evidence: PMID 12484746

3. ceramide-3 (Phytosphingosine:n-C24:0OH) transport
   ceramide-3 (C24) [endoplasmic reticulum] <-> ceramide-3 (C24) [Golgi]
   Evidence: PMID 12484746

4. ceramide-3 (Phytosphingosine:n-C26:0OH) transport
   ceramide-3 (C26) [endoplasmic reticulum] <-> ceramide-3 (C26) [Golgi]
   Evidence: PMID 12484746

5. ceramide transport
   ceramide-1 (C24) [Golgi] <-> ceramide-1 (C24) [endoplasmic reticulum]
   MetaNetX MNXR137412

6. ceramide transport
   ceramide-2 (C24) [Golgi] <-> ceramide-2 (C24) [endoplasmic reticulum]
   MetaNetX MNXR137414

7. ceramide transport
   ceramide-4 (C24) [Golgi] <-> ceramide-4 (C24) [endoplasmic reticulum]

8. ceramide transport
   ceramide-1 (C26) [Golgi] <-> ceramide-1 (C26) [endoplasmic reticulum]
   MetaNetX MNXR137413

9. ceramide transport
   ceramide-2 (C26) [Golgi] <-> ceramide-2 (C26) [endoplasmic reticulum]
   MetaNetX MNXR137415

10. ceramide transport
   ceramide-4 (C26) [Golgi] <-> ceramide-4 (C26) [endoplasmic reticulum]

11. IPC transport
   inositol-P-ceramide A (C24) [Golgi] <-> inositol-P-ceramide A (C24) [endoplasmic reticulum]

12. IPC transport
   inositol-P-ceramide B (C24) [Golgi] <-> inositol-P-ceramide B (C24) [endoplasmic reticulum]

13. IPC transport
   inositol-P-ceramide B' (C24) [Golgi] <-> inositol-P-ceramide B' (C24) [endoplasmic reticulum]

14. IPC transport
   inositol-P-ceramide C (C24) [Golgi] <-> inositol-P-ceramide C (C24) [endoplasmic reticulum]

15. IPC transport
   inositol-P-ceramide D (C24) [Golgi] <-> inositol-P-ceramide D (C24) [endoplasmic reticulum]

16. IPC transport
   inositol-P-ceramide A (C26) [Golgi] <-> inositol-P-ceramide A (C26) [endoplasmic reticulum]

17. IPC transport
   inositol-P-ceramide B (C26) [Golgi] <-> inositol-P-ceramide B (C26) [endoplasmic reticulum]

18. IPC transport
   inositol-P-ceramide B' (C26) [Golgi] <-> inositol-P-ceramide B' (C26) [endoplasmic reticulum]

19. IPC transport
   inositol-P-ceramide C (C26) [Golgi] <-> inositol-P-ceramide C (C26) [endoplasmic reticulum]

20. IPC transport
   inositol-P-ceramide D (C26) [Golgi] <-> inositol-P-ceramide D (C26) [endoplasmic reticulum]

21. M(IP)2C transport
   inositol phosphomannosylinositol phosphoceramide A (C24) [Golgi] <-> inositol phosphomannosylinositol phosphoceramide A (C24) [endoplasmic reticulum]

22. M(IP)2C transport
   inositol phosphomannosylinositol phosphoceramide B (C24) [Golgi] <-> inositol phosphomannosylinositol phosphoceramide B (C24) [endoplasmic reticulum]

23. M(IP)2C transport
   inositol phosphomannosylinositol phosphoceramide B' (C24) [Golgi] <-> inositol phosphomannosylinositol phosphoceramide B' (C24) [endoplasmic reticulum]

24. M(IP)2C transport
   inositol phosphomannosylinositol phosphoceramide C (C24) [Golgi] <-> inositol phosphomannosylinositol phosphoceramide C (C24) [endoplasmic reticulum]

25. M(IP)2C transport
   inositol phosphomannosylinositol phosphoceramide D (C24) [Golgi] <-> inositol phosphomannosylinositol phosphoceramide D (C24) [endoplasmic reticulum]

26. M(IP)2C transport
   inositol phosphomannosylinositol phosphoceramide A (C26) [Golgi] <-> inositol phosphomannosylinositol phosphoceramide A (C26) [endoplasmic reticulum]

27. M(IP)2C transport
   inositol phosphomannosylinositol phosphoceramide B (C26) [Golgi] <-> inositol phosphomannosylinositol phosphoceramide B (C26) [endoplasmic reticulum]

28. M(IP)2C transport
   inositol phosphomannosylinositol phosphoceramide B' (C26) [Golgi] <-> inositol phosphomannosylinositol phosphoceramide B' (C26) [endoplasmic reticulum]

29. M(IP)2C transport
   inositol phosphomannosylinositol phosphoceramide C (C26) [Golgi] <-> inositol phosphomannosylinositol phosphoceramide C (C26) [endoplasmic reticulum]

30. M(IP)2C transport
   inositol phosphomannosylinositol phosphoceramide D (C26) [Golgi] <-> inositol phosphomannosylinositol phosphoceramide D (C26) [endoplasmic reticulum]

31. MIPC transport
   mannosylinositol phosphorylceramide A (C24) [Golgi] <-> mannosylinositol phosphorylceramide A (C24) [endoplasmic reticulum]

32. MIPC transport
   mannosylinositol phosphorylceramide B (C24) [Golgi] <-> mannosylinositol phosphorylceramide B (C24) [endoplasmic reticulum]

33. MIPC transport
   mannosylinositol phosphorylceramide B' (C24) [Golgi] <-> mannosylinositol phosphorylceramide B' (C24) [endoplasmic reticulum]

34. MIPC transport
   mannosylinositol phosphorylceramide C (C24) [Golgi] <-> mannosylinositol phosphorylceramide C (C24) [endoplasmic reticulum]

35. MIPC transport
   mannosylinositol phosphorylceramide D (C24) [Golgi] <-> mannosylinositol phosphorylceramide D (C24) [endoplasmic reticulum]

36. MIPC transport
   mannosylinositol phosphorylceramide A (C26) [Golgi] <-> mannosylinositol phosphorylceramide A (C26) [endoplasmic reticulum]

37. MIPC transport
   mannosylinositol phosphorylceramide B (C26) [Golgi] <-> mannosylinositol phosphorylceramide B (C26) [endoplasmic reticulum]

38. MIPC transport
   mannosylinositol phosphorylceramide B' (C26) [Golgi] <-> mannosylinositol phosphorylceramide B' (C26) [endoplasmic reticulum]

39. MIPC transport
   mannosylinositol phosphorylceramide C (C26) [Golgi] <-> mannosylinositol phosphorylceramide C (C26) [endoplasmic reticulum]

40. MIPC transport
   mannosylinositol phosphorylceramide D (C26) [Golgi] <-> mannosylinositol phosphorylceramide D (C26) [endoplasmic reticulum]

41. UDP-N-acetylglucosamine transporter YEA4
   UDP-N-acetyl-alpha-D-glucosamine [endoplasmic reticulum] <-> UDP-N-acetyl-alpha-D-glucosamine [Golgi]
   Genes: YEA4 [YEL004W]
   Note: added after new annotation (PR #142)

Subsystem: Transport [er, g]